One subsystem of AGORA2 Salmonella enterica subsp enterica serovar Agona str 20 H 06, a genome-scale metabolic model of Salmonella enterica subsp enterica serovar Agona str 20 H 06, version 2.01: 28 reactions and 52 genes.

- D-ribulose 5-phosphate(2-) ⇌ D-Arabinose 5-phosphate in the cytosol. arabinose-5-phosphate isomerase (EC 5.3.1.13), encoded by SA20_RS15255 or (SA20_RS29400 or SA20_RS10085). MetaNetX MNXR300.
- D-Altronate → 2-Dehydro-3-deoxy-D-gluconate + Water in the cytosol. altronate hydrolase (EC 4.2.1.7), encoded by SA20_RS09535. MetaNetX MNXR686.
- 2-Dehydro-3-deoxy-D-gluconate + ATP → 2-Dehydro-3-deoxy-D-gluconate 6-phosphate + ADP + proton in the cytosol. 2-dehydro-3-deoxygluconokinase (EC 2.7.1.178, 2.7.1.45), encoded by SA20_RS14540.
- 2-Dehydro-3-deoxy-D-gluconate + Nicotinamide adenine dinucleotide ⇌ 2,5-Diketo-3-deoxy-D-gluconate + proton + Nicotinamide adenine dinucleotide - reduced in the cytosol. 2-deoxy-D-gluconate 3-dehydrogenase, encoded by SA20_RS10080 or WP_000602491.1.
- L-arabinose ⇌ L-Ribulose in the cytosol. L-arabinose isomerase (EC 5.3.1.4), encoded by (SA20_RS11185 or WP_000151705.1) or (SA20_RS22925 or SA20_RS11615 or SA20_RS22160 or WP_001170625.1 or SA20_RS22265). MetaNetX MNXR5440.
- 2-Deoxy-D-gluconate + Nicotinamide adenine dinucleotide ⇌ 3-Dehydro-2-deoxy-D-gluconate + proton + Nicotinamide adenine dinucleotide - reduced in the cytosol. 2-deoxy-D-gluconate 3-dehydrogenase, encoded by SA20_RS10080 or WP_000602491.1.
- D-ribose ⇌ D-ribulose in the cytosol. D ribose aldose ketose isomerase, encoded by SA20_RS17225. MetaNetX MNXR71594.
- L-Galactono-1,4-lactone + O2 ⇌ L-ascorbate + Hydrogen peroxide + proton in the cytosol. L-Galactono-1,4-lactone:oxygen 3-oxidoreductase, encoded by WP_000853982.1.
- D-gluconate + Nicotinamide adenine dinucleotide ⇌ 5-Dehydro-D-gluconate + proton + Nicotinamide adenine dinucleotide - reduced in the cytosol. D-Gluconate:NAD+ 5-oxidoreductase, encoded by WP_000125688.1 or WP_000998688.1.
- gamma-D-Galactonolactone + Water ⇌ D-Galactonate + proton in the cytosol. D-Galactono-1,4-lactone hydroxyacylhydrolase, encoded by WP_000560527.1.
- ATP + D-Galacturonate ⇌ ADP + D-Galacturonate 1-phosphate in the cytosol. ATP:D-galacturonate 1-phosphotransferase, encoded by WP_000132082.1.
- D-glucuronate ⇌ D-Fructuronate in the cytosol. glucuronate isomerase (D-glucuronate) (EC 5.3.1.12), encoded by WP_000190182.1 or SA20_RS10645. MetaNetX MNXR2849.
- D-Mannonate + Nicotinamide adenine dinucleotide ⇌ D-Fructuronate + proton + Nicotinamide adenine dinucleotide - reduced in the cytosol. Mannonate oxidoreductase (EC 1.1.1.57), encoded by (SA20_RS16135 or SA20_RS10640 or WP_001181241.1 or SA20_RS10395) or (WP_000379532.1 or WP_000437132.1). MetaNetX MNXR3421.
- D-Galacturonate ⇌ D-Tagaturonate in the cytosol. glucuronate isomerase (D-galacturonate) (EC 5.3.1.12), encoded by SA20_RS10645 or WP_000190182.1. MetaNetX MNXR84894.
- 3-keto-L-gulonate-6-phosphate + proton → Carbon dioxide + L-Xylulose 5-phosphate in the cytosol. 3-keto-L-gulonate 6-phosphate decarboxylase (EC 4.1.1.85), encoded by SA20_RS13785. MetaNetX MNXR3177.
- L-Ribulose 5-phosphate ⇌ L-Xylulose 5-phosphate in the cytosol. L-ribulose-5-phosphate 3-epimerase (EC 5.1.3.22, 5.-.-.-), encoded by 1265614.3.1416_37.peg or 1265614.3.4801_38.peg. MetaNetX MNXR5347.
- proton + (R)-lactaldehyde + Nicotinamide adenine dinucleotide - reduced ⇌ (R)-propane-1,2-diol + Nicotinamide adenine dinucleotide in the cytosol. lacaldehyde reductase (R-propane-1,2-diol forming) (EC 1.1.1.77), encoded by WP_000009261.1 or SA20_RS09865 or WP_000013562.1. MetaNetX MNXR30684.
- proton + (R)-lactaldehyde + Nicotinamide adenine dinucleotide phosphate - reduced ⇌ (R)-propane-1,2-diol + Nicotinamide adenine dinucleotide phosphate in the cytosol. Lacaldehyde reductase (R-propane-1,2-diol forming), NADPH (EC 1.1.1.21), encoded by SA20_RS22000. MetaNetX MNXR15079.
- D-Mannonate → 2-Dehydro-3-deoxy-D-gluconate + Water in the cytosol. D-mannonate hydrolyase (EC 4.2.1.8), encoded by SA20_RS10635 or WP_000815487.1. MetaNetX MNXR3617.
- ATP + D-ribulose 5-phosphate(2-) ⇌ ADP + proton + D-Ribulose 1,5-bisphosphate in the cytosol. ATP:D-ribulose-5-phosphate 1-phosphotransferase (EC 2.7.1.19), encoded by WP_001274690.1 or SA20_RS27555. MetaNetX MNXR8268.
- L-Ribulose 5-phosphate ⇌ D-xylulose 5-phosphate(2-) in the cytosol. L-ribulose-phosphate 4-epimerase (EC 5.1.3.4), encoded by SA20_RS11180 or WP_000893168.1 or WP_000888680.1. MetaNetX MNXR4588.
- ATP + L-xylulose ⇌ ADP + proton + L-Xylulose 1-phosphate in the cytosol. Rhamnulokinase (EC 2.7.1.5), encoded by WP_000143953.1 or SA20_RS22805. MetaNetX MNXR73818.
- Undecaprenyl phosphate + UDP-D-galactose(2-) ⇌ alpha-D-Galactosyl-diphosphoundecaprenol + UMP in the cytosol. UDP galactose:undecaprenyl-phosphate galactose phosphotransferase, encoded by SA20_RS22150.
- UDPglucose ⇌ Water + UDP-4-dehydro-6-deoxy-D-glucose in the cytosol. UDP-glucose 4,6-hydro-lyase (UDP-4-dehydro-6-deoxy-D-glucose-forming), encoded by SA20_RS10635 or WP_000815487.1.
- Water + 2 Nicotinamide adenine dinucleotide + UDPglucose ⇌ 3 proton + 2 Nicotinamide adenine dinucleotide - reduced + UDP-D-glucuronate in the cytosol. UDPglucoseNAD+ oxidoreductase (EC 1.1.1.22), encoded by WP_000704825.1 or SA20_RS22140. MetaNetX MNXR70030.
- aldehydo-D-xylose ⇌ D-xylulose in the cytosol. xylose isomerase (EC 5.3.1.5), encoded by (SA20_RS14305 or WP_001149561.1) or (SA20_RS18675 or WP_000790027.1). MetaNetX MNXR93714.
- 3-dehydro-L-gulonate + Nicotinamide adenine dinucleotide phosphate ⇌ (4R,5S)-4,5,6-trihydroxy-2,3-dioxohexanoate + proton + Nicotinamide adenine dinucleotide phosphate - reduced in the cytosol. 3-Dehydro-L-gulonate:NAD+ 2-oxidoreductase (EC 1.1.1.130), encoded by SA20_RS14270 or SA20_RS14270. MetaNetX MNXR5409.
- (4R,5S)-4,5,6-trihydroxy-2,3-dioxohexanoate + proton + Nicotinamide adenine dinucleotide - reduced → 3-dehydro-L-gulonate + Nicotinamide adenine dinucleotide in the cytosol. 2,3 dioxo-L-gulonate reductase (EC 1.1.1.-), encoded by SA20_RS14270 or SA20_RS14270. MetaNetX MNXR1722.

Subsystem: Pentose and glucuronate interconversions